# Cardiolipin Biosynthesis CL(15:1(11Z)/15:1(9Z)/18:0/22:1(11Z)) (SMP0011127, PW011985)

Organism: Saccharomyces cerevisiae
Category: Metabolic

## Description
The biosynthesis of cardiolipin (CL) begins in the endoplasmic reticulum. Glycerone phosphate interacts with an NADPH resulting in the release of NADP and glycerol 3-phosphate. Glycerol 3-phosphate reacts with glycerol-3-phosphate O-acyltransferase resulting in the release of 1-acyl-sn-glycerol 3-phosphate (lysophosphatidic acid or LysoPA). The resulting compound reacts with an acyl-CoA via lysophosphatidate acyltransferase, resulting in the release of a phosphatidic acid (PA or 1,2-diacyl-sn-glycerol 3-phosphate). Phosphatidic acid is transported to the mitochondrial outer membrane. Once in, it gets transported into the mitochondrial inner membrane. The phosphatidic acid reacts with cytidine triphosphate through a phosphatidate cytidyltransferase resulting in the release of a CDP-diacylglycerol (CDP-DG). The resulting compound reacts with a glycerol 3-phosphate through a CDP-diacylglycerol-glycerol-3-phosphate 3-phosphatidyltransferase resulting in the release of cytidine monophosphate and phosphatidylglycerophosphate (PGP). PGP reacts with phosphatidylglycerophosphatase GEP4 resulting in the release of phosphatidylglycerol (PG). PG reacts with a CDP-DG through a cardiolipin synthase resulting in the release of CL and cytidine monophosphate. Cardiolipin remodelling begins with the removal of an acyl chain to form 1-monolysocardiolipin (1-MLCL) via the lipase Cld1p. This is followed by the enzyme Taz1p transferring an acyl chain from a phospholipid (e.g. phosphatidylcholine) to reform cardiolipin.

## Reactions
1. Hydrogen Ion + Glycerone phosphate + NADPH => NADP + Glycerol 3-phosphate
2. (2E)-Hexadecenoyl-CoA + Glycerol 3-phosphate => Coenzyme A + 1-palmitoylglycerol 3-phosphate; catalysed by Glycerol-3-phosphate O-acyltransferase (GPT2, SCT1)
3. Palmityl-CoA + 1-palmitoylglycerol 3-phosphate => Coenzyme A + PA(15:1(11Z)/15:1(9Z)); catalysed by oleoyl-CoA: lysophosphatidate acyltransferase (LOA1, ALE1, TGL4, SLC1, TGL5)
4. Transport: PA(15:1(11Z)/15:1(9Z)) [Endoplasmic Reticulum] => PA(15:1(11Z)/15:1(9Z)) [Mitochondrial Outer Membrane]; transporter: ERMES COMPLEX (MMM1, MDM12, MDM10, MDM34)
5. Transport: PA(15:1(11Z)/15:1(9Z)) [Mitochondrial Outer Membrane] => PA(15:1(11Z)/15:1(9Z)) [Inner Membrane]; transporter: Ups1/Mdm35p heterodimer (UPS1, MDM35)
6. Cytidine triphosphate + PA(15:1(11Z)/15:1(9Z)) + Hydrogen Ion => CDP-DG(15:1(11Z)/15:1(9Z)) + Pyrophosphate; catalysed by Phosphatidate cytidylyltransferase (CDS1, TAM41); EC 2.7.7.41
7. CDP-DG(15:1(11Z)/15:1(9Z)) + Glycerol 3-phosphate => Cytidine monophosphate + Hydrogen Ion + PGP(15:1(11Z)/15:1(9Z)); catalysed by CDP-diacylglycerol--glycerol-3-phosphate 3-phosphatidyltransferase (PGS1); EC 2.7.8.5
8. Water + PGP(15:1(11Z)/15:1(9Z)) => PG(15:1(11Z)/15:1(9Z)) + Phosphate; catalysed by Phosphatidylglycerophosphatase GEP4, mitochondrial (GEP4); EC 3.1.3.27
9. PG(15:1(11Z)/15:1(9Z)) + CDP-DG(16:0/16:0) => Cytidine monophosphate + CL(15:1(11Z)/15:1(9Z)/18:0/22:1(11Z)) + Hydrogen Ion; catalysed by Cardiolipin synthase (CMP-forming) (CRD1); EC 2.7.8.41
10. CL(15:1(11Z)/15:1(9Z)/18:0/22:1(11Z)) => CL(15:1(11Z)/15:1(9Z)/18:0/22:1(11Z)) (the change is not specified)
11. CL(15:1(11Z)/15:1(9Z)/18:0/22:1(11Z)) => 1-MLCL(0:0/16:0/16:0/16:0); catalysed by lipase Cldp1 (CENPK1137D_3078)
12. 1-MLCL(0:0/16:0/16:0/16:0) => 2-MLCL(16:0/16:0/16:0/0:0)
13. 2-MLCL(16:0/16:0/16:0/0:0) => 2-MLCL(16:0/16:0/16:0/0:0) (the change is not specified)
14. 2-MLCL(16:0/16:0/16:0/0:0) => CL(15:1(11Z)/15:1(9Z)/18:0/22:1(11Z)); catalysed by transacylase Taz1p (CENPK1137D_1833)

## Proteins
Glycerol-3-phosphate O-acyltransferase 2 (GPT2, P36148); Glycerol-3-phosphate O-acyltransferase 1 (SCT1, P32784); acyl-CoA:lyso-phospholipid acyltransferase (ALE1, Q08548); Probable 1-acyl-sn-glycerol-3-phosphate acyltransferase (SLC1, P33333); Lipase 4 (TGL4, P36165); Lysophosphatidic acid:oleoyl-CoA acyltransferase 1 (LOA1, Q06508); Lipase 5 (TGL5, Q12043); CDP-diacylglycerol--glycerol-3-phosphate 3-phosphatidyltransferase (PGS1, P25578); Phosphatidate cytidylyltransferase, mitochondrial (TAM41, P53230); Phosphatidylglycerophosphatase GEP4, mitochondrial (GEP4, P38812); Protein UPS1, mitochondrial (UPS1, Q05776); Mitochondrial distribution and morphology protein 34 (MDM34, P53083); Phosphatidate cytidylyltransferase (CDS1, P38221); Mitochondrial distribution and morphology protein 35 (MDM35, O60200); Maintenance of mitochondrial morphology protein 1 (MMM1, P41800); Mitochondrial distribution and morphology protein 10 (MDM10, P18409); Mitochondrial distribution and morphology protein 12 (MDM12, Q92328); Cardiolipin synthase (CMP-forming) (CRD1, Q07560); lipase Cldp1 (CENPK1137D_3078, N1P9W4); transacylase Taz1p (CENPK1137D_1833, N1NWI7)

## Metabolites
(2E)-Hexadecenoyl-CoA; 1-MLCL(0:0/16:0/16:0/16:0); 1-palmitoylglycerol 3-phosphate; 2-MLCL(16:0/16:0/16:0/0:0); CDP-DG(15:1(11Z)/15:1(9Z)); CDP-DG(16:0/16:0); CL(15:1(11Z)/15:1(9Z)/18:0/22:1(11Z)); Coenzyme A; Cytidine monophosphate; Cytidine triphosphate; Glycerol 3-phosphate; Glycerone phosphate; Hydrogen Ion; NADP; NADPH; PA(15:1(11Z)/15:1(9Z)); PG(15:1(11Z)/15:1(9Z)); PGP(15:1(11Z)/15:1(9Z)); Palmityl-CoA; Phosphate; Pyrophosphate; Water